One subsystem of bacteria (arianccbasile/FBA_OLISSIPO_Winter_School), a genome-scale metabolic model of an organism or community that the file does not name: 3 reactions and 2 genes.
The model file names no subsystems; reactions are grouped by the subsystem or pathway that their identifiers have in BiGG, VMH, KEGG or MetaCyc, so a group may be only a fragment of its pathway.

1. Choline dehydrogenase, EC 1.1.1.1
   Choline + NAD+ => Betaine aldehyde + H+ + NADH  (cytosol)
   Genes: PROKKA_02163

2. D amino acid oxidase, EC 1.4.3.3
   D-Alanine + H2O + O2 => Hydrogen peroxide + Ammonium + Pyruvate  (cytosol)
   Genes: PROKKA_01240

3. NH4OH dissociation
   H+ + Ammonium hydroxide <=> H2O + Ammonium  (cytosol)

Genes: PROKKA_02163, PROKKA_01240

Subsystem: Other Amino Acid Metabolism